Reactions with no subsystem in an organism or community that the file does not name
Subsystem of SRR9275538.asm1 (Gibbons-Lab/2021_microbiome_course_data), a genome-scale metabolic model of an organism or community that the file does not name. It holds 47 reactions and 29 genes.

- NADH + Phenylacetaldehyde <-> NAD+ + Phenylethyl alcohol in the cytosol. Aryl alcohol dehydrogenase, encoded by k141_72_9.
- 5-amino-1-(5-phospho-D-ribosyl)imidazole + S-Adenosyl-L-methionine -> 4-Amino-2-methyl-5-phosphomethylpyrimidine + Carbon monoxide + 5'-Deoxyadenosine + Formate + H+ + L-Methionine in the cytosol. Phosphomethylpyrimidine synthase, encoded by k141_10_33.
- 4-Amino-2-methyl-5-phosphomethylpyrimidine + ATP -> 2-Methyl-4-amino-5-hydroxymethylpyrimidine diphosphate + ADP + H+ in the cytosol. 4-amino-5-hydroxymethyl-2-methylpyrimidine 5-phosphotransferase (ATP), no gene assigned.
- 0.000223 10-Formyltetrahydrofolate + 0.513689 L-Alanine + 0.000223 S-Adenosyl-L-methionine + 0.295792 L-Arginine + 0.241055 L-Asparagine + 0.241055 L-Aspartate + 54.1248 ATP + 0.005205 Calcium + 0.005205 Chloride + 0.000576 CoA + 0.0001 Co2+ + 0.133508 CTP + 0.000709 Copper + 0.09158 L-Cysteine + 0.026166 DATP + 0.027017 DCTP + 0.027017 DGTP + 0.026166 DTTP + 0.000223 FAD + 0.006715 Fe2+ + 0.007808 Iron (Fe3+) + 0.26316 L-Glutamine + 0.26316 L-Glutamate + 0.612638 Glycine + 0.215096 GTP + 48.6015 H2O + 0.094738 L-Histidine + 0.290529 L-Isoleucine + 0.195193 Potassium + 0.450531 L-Leucine + 0.343161 L-Lysine + 0.153686 L-Methionine + 0.008675 Magnesium + 0.000223 5,10-Methylenetetrahydrofolate + 0.000691 Manganese + 0.0001 Menaquinol 8 + 0.001831 NAD+ + 0.000447 NADP+ + 0.185265 L-Phenylalanine + 0.221055 L-Proline + 0.000223 Pyridoxal 5'-phosphate + 0.000223 Riboflavin C17H20N4O6 + 0.215792 L-Serine + 0.004338 Sulfate + 0.000223 5,6,7,8-Tetrahydrofolate + 0.000223 Thiamine diphosphate + 0.253687 L-Threonine + 0.056843 L-Tryptophan + 0.137896 L-Tyrosine + 0.1 Undecaprenyl-diphospho-N-acetylmuramoyl-(N-acetylglucosamine)-L-ala-D-glu-meso-2,6-diaminopimeloyl-D-ala-D-ala + 0.144104 UTP + 0.423162 L-Valine + 0.000341 Zinc -> 53.95 ADP + 53.95 H+ + 53.9457 Phosphate + 0.773903 Diphosphate in the cytosol. Biomass reaction, no gene assigned.
- 5-amino-1-(5-phospho-D-ribosyl)imidazole + ATP + CO2 + H2O -> 5-Carboxyamino-1-(5-phospho-D-ribosyl)imidazole + ADP + 2 H+ + Phosphate in the cytosol. Phosphoribosylaminoimidazole carboxylase, encoded by k141_84_181.
- 5-Carboxyamino-1-(5-phospho-D-ribosyl)imidazole -> 5-amino-1-(5-phospho-D-ribosyl)imidazole-4-carboxylate in the cytosol. Phosphoribosylaminoimidazole carboxymutase, encoded by k141_84_180.
- Chorismate + Ammonia -> Anthranilate + H2O + Pyruvate in the cytosol. Anthranilate synthase (NH3), encoded by k141_38_15 and k141_71_35.
- 2 H+ + Pyruvate + Thiamine diphosphate -> 2-(alpha-Hydroxyethyl)thiamine diphosphate + CO2 in the cytosol. Pyruvate acetaldehydetransferase (decarboxylating), encoded by k141_84_12 and k141_84_13.
- 2-(alpha-Hydroxyethyl)thiamine diphosphate + 2-Oxobutanoate -> (S)-2-Aceto-2-hydroxybutanoate + H+ + Thiamine diphosphate in the cytosol. 2-aceto-2-hydroxybutanoate synthase, encoded by k141_84_12 and k141_84_13.
- 2-(alpha-Hydroxyethyl)thiamine diphosphate <-> Acetaldehyde + Thiamine diphosphate in the cytosol. PDC, no gene assigned.
- 2-(alpha-Hydroxyethyl)thiamine diphosphate + Pyruvate -> (S)-2-Acetolactate + H+ + Thiamine diphosphate in the cytosol. Acetolactate synthase, encoded by k141_84_12 and k141_84_13.
- L-Asparagine + H2O -> L-Aspartate + H+ + Ammonia in the cytosol. L-asparaginase, encoded by k141_84_168.
- L-Aspartate + H2O + O2 -> Hydrogen peroxide + H+ + Ammonia + Oxaloacetate in the cytosol. L-aspartate oxidase (deaminating; oxaloacetate), encoded by k141_78_66.
- Creatinine + H2O -> Creatine cytosol in the cytosol. Creatinine amidohydrolase (EC 3.5.2.10), encoded by k141_27_71.
- ATP + Ammonia + UTP -> ADP + CTP + H+ + Phosphate in the cytosol. CTP synthase (NH3), encoded by k141_26_60.
- L-Cysteine + H+ + NADPH -> L-Alanine + Hydrogen sulfide + NADP+ in the cytosol. Cysteine lyase (nadph), encoded by k141_26_65.
- DCMP + H2O -> DUMP + Ammonia in the cytosol. DCMP deaminase, no gene assigned.
- N2-Formyl-N1-(5-phospho-D-ribosyl)glycinamide + 2 H+ + 5,6,7,8-Tetrahydrofolate -> N1-(5-Phospho-D-ribosyl)glycinamide + H2O + 5,10-Methenyltetrahydrofolate in the cytosol. FGFT, encoded by k141_84_206.
- Flavodoxin (oxidized) - obsolete + H+ + NADPH -> Flavodoxin (reduced) - obsolete + NADP+ in the cytosol. Flavodoxin reductase (NADPH) (EC 1.19.1.1), no gene assigned.
- D-Galactose <-> Alpha D galactose in the cytosol. Aldose 1 epimerase, no gene assigned.
- Alpha D galactose + ATP -> ADP + Alpha-D-Galactose 1-phosphate + H+ in the cytosol. Galactokinase, encoded by k141_84_96.
- ATP + L-Glutamate + Ammonia -> ADP + L-Glutamine + Phosphate in the cytosol. Glutamine synthetase, encoded by k141_39_3.
- ATP + L-Glutamate + TRNA (Glu) -> AMP + L-Glutamyl-tRNA(Glu) + Diphosphate in the cytosol. Glutamyl tRNA synthetase, encoded by k141_66_16.
- Glycine + H2O + O2 -> Glyoxylate + Hydrogen peroxide + H+ + Ammonia in the cytosol. Glycine oxidase, encoded by k141_39_24.
- Glutaredoxin (oxidized) + 2 Reduced glutathione -> Glutaredoxin (reduced) + Oxidized glutathione in the cytosol. Glutaredoxin reductase (EC 1.8.4.2), no gene assigned.
- H+ + Bicarbonate <-> Carbonic acid in the cytosol. Carboxylic acid dissociation, spontaneous (no gene).
- L-Histidinol + NAD+ -> 2 H+ + L-Histidinal + NADH in the cytosol. Histidinol dehydrogenase, encoded by k141_35_4.
- H2O + L-Histidinal + NAD+ -> H+ + L-Histidine + NADH in the cytosol. Histidinal dehydrogenase, encoded by k141_35_4.
- H2O + 4 Porphobilinogen -> 4 H+ + Hydroxymethylbilane + 4 Ammonia in the cytosol. Hydroxymethylbilane synthase, no gene assigned.
- 2-C-methyl-D-erythritol 2,4-cyclodiphosphate + 2 Reduced ferredoxin + H+ -> 2 Oxidized ferredoxin + 1-hydroxy-2-methyl-2-(E)-butenyl 4-diphosphate + H2O in the cytosol. 2C-methyl-D-erythritol 2,4 cyclodiphosphate dehydratase (FRDX), encoded by k141_10_16.
- Hydrogen peroxide + H+ + NADH -> 2 H2O + NAD+ in the cytosol. NADH peroxidase (EC 1.11.1.1), encoded by k141_12_28 or k141_77_4 or (k141_77_3 and k141_77_4).
- H+ + NADH + O2 -> Hydrogen peroxide + NAD+ in the cytosol. NADH oxidase (EC 1.6.3.1, 1.6.3.3), encoded by k141_12_28.
- Farnesyl diphosphate + 4 Isopentenyl diphosphate -> All-trans-Heptaprenyl diphosphate + 4 Diphosphate in the cytosol. Prenyl transferase, encoded by k141_78_15.
- L-Threonine -> 2-Oxobutanoate + H+ + Ammonia in the cytosol. L-threonine deaminase, encoded by k141_41_14.
- C'-(3-Indolyl)-glycerol 3-phosphate -> Glyceraldehyde 3-phosphate + Indole in the cytosol. Tryptophan synthase, encoded by k141_71_103 and k141_71_104.
- Indole + L-Serine <-> H2O + L-Tryptophan in the cytosol. Tryptophan synthase, encoded by k141_71_103 and k141_71_104.
- Indolepyruvate + L-Phenylalanine <-> Phenylpyruvate + L-Tryptophan in the cytosol. Aromatic amino acid aminotransferase phenylalanine, encoded by k141_77_17.
- 4-Methyl-2-oxopentanoate + L-Phenylalanine <-> L-Leucine + Phenylpyruvate in the cytosol. Aromatic amino acid aminotransferase phenylalanine, encoded by k141_77_17.
- 4-Methyl-2-oxopentanoate + L-Tryptophan <-> Indolepyruvate + L-Leucine in the cytosol. Aromatic amino acid aminotransferase tryptophan, encoded by k141_77_17.
- (S)-3-Methyl-2-oxopentanoate + L-Tryptophan <-> L-Isoleucine + Indolepyruvate in the cytosol. Aromatic amino acid aminotransferase tryptophan, encoded by k141_77_17.
- (S)-3-Methyl-2-oxopentanoate + L-Phenylalanine <-> L-Isoleucine + Phenylpyruvate in the cytosol. Aromatic amino acid aminotransferase phenylalanine, encoded by k141_77_17.
- (S)-3-Methyl-2-oxopentanoate + L-Tyrosine <-> 3-(4-Hydroxyphenyl)pyruvate + L-Isoleucine in the cytosol. Aromatic amino acid aminotransferase tyrosine, encoded by k141_77_17.
- 4-Methyl-2-oxopentanoate + L-Tyrosine <-> 3-(4-Hydroxyphenyl)pyruvate + L-Leucine in the cytosol. Aromatic amino acid aminotransferase tyrosine, encoded by k141_77_17.
- Phenylpyruvate + L-Tyrosine <-> 3-(4-Hydroxyphenyl)pyruvate + L-Phenylalanine in the cytosol. Aromatic amino acid aminotransferase tyrosine, encoded by k141_77_17.
- Indolepyruvate + L-Tyrosine <-> 3-(4-Hydroxyphenyl)pyruvate + L-Tryptophan in the cytosol. Aromatic amino acid aminotransferase tyrosine, encoded by k141_77_17.
- O2 + L-Phenylalanine -> CO2 + H2O + 2 Phenylacetamide in the cytosol. L-phenylalanine oxidoreductase (decarboxylating), no gene assigned.
- H2O + 2 Phenylacetamide -> H+ + Ammonia + Phenylacetic acid in the cytosol. Amidase, encoded by k141_14_113.

Genes: k141_72_9, k141_84_12, k141_84_13, k141_10_33, k141_84_181, k141_84_180, k141_14_113, k141_38_15, k141_71_35, k141_84_168, k141_78_66, k141_27_71, k141_26_60, k141_26_65, k141_84_206, k141_84_96, k141_39_3, k141_66_16, k141_39_24, k141_35_4, k141_10_16, k141_12_28, k141_77_4, k141_77_3, k141_78_15, k141_41_14, k141_71_103, k141_71_104, k141_77_17